A KEGG organism pathway
Organism: Streptococcus suis TL13 (serotype 16) (Prokaryotes > Bacteria > Bacilli > Streptococcus)
Projected from a reference pathway through KEGG orthologs, so not all of it need apply to this organism.

[Reactions]
Digalactosylceramide => Galactosylceramide. Digalactosylceramide + H2O <=> Galactosylceramide + D-Galactose (R04019, EC 3.2.1.22). Catalysed by alpha-galactosidase: aga (TL13_0215), aga (TL13_1365).
Gangliotriaosylceramide-II3 sulfate => Lactosylceramide sulfate. Gangliotriaosylceramide-II3 sulfate + H2O <=> Lactosylceramide sulfate + N-Acetyl-D-galactosamine (R12963, EC 3.2.1.52). Catalysed by hexosaminidase: TL13_1157, TL13_1718.
Globoside => alpha-D-Galactosyl-(1->4)-beta-D-galactosyl-(1->4)-beta-D-glucosyl-(1<->1)-ceramide. alpha-D-Galactosyl-(1->4)-beta-D-galactosyl-(1->4)-beta-D-glucosyl-(1<->1)-ceramide + N-Acetyl-D-galactosamine <=> Globoside + H2O (R04184, EC 3.2.1.52). Catalysed by hexosaminidase: TL13_1157, TL13_1718.
alpha-D-Galactosyl-(1->4)-beta-D-galactosyl-(1->4)-beta-D-glucosyl-(1<->1)-ceramide => Lactosylceramide. alpha-D-Galactosyl-(1->4)-beta-D-galactosyl-(1->4)-beta-D-glucosyl-(1<->1)-ceramide + H2O <=> D-Galactose + Lactosylceramide (R03618, EC 3.2.1.22). Catalysed by alpha-galactosidase: aga.
N-Acetyl-D-galactosaminyl-(N-acetylneuraminyl)-D-galactosyl-D-glucosylceramide => GM3. N-Acetyl-D-galactosaminyl-(N-acetylneuraminyl)-D-galactosyl-D-glucosylceramide + H2O <=> GM3 + N-Acetyl-D-galactosamine (R04586, EC 3.2.1.52). Catalysed by hexosaminidase: TL13_1157, TL13_1718.
GA2 => Lactosylceramide. GA2 + H2O <=> Lactosylceramide + N-Acetyl-D-galactosamine (R03492, EC 3.2.1.52). Catalysed by hexosaminidase: TL13_1157, TL13_1718.

This pathway is Sphingolipid metabolism - Streptococcus suis TL13 (serotype 16).
KEGG pathway ssut00600
Class: Metabolism > Lipid metabolism
